MetaCyc:uracil degradation I (reductive) in Arabidopsis thaliana
Subsystem of Model Exported from COBRA Toolbox (emilpaulitz/PCM), a genome-scale metabolic model of Arabidopsis thaliana. It holds 3 reactions and 1 gene.

1. 5,6-Dihydrouracil:NADP+ oxidoreductase (R00978), EC 1.3.1.2
   NADP+ + 5,6-Dihydrouracil <-> NADPH + H+, proton + Uracil  (chloroplast)
   Genes: PYD1 [At3g17810]
   Rhea 18093, 18094; KEGG R00978; MetaNetX MNXR198955

2. 3-ureidopropanoate amidohydrolase (R00905), EC 3.5.1.6
   H2O, water + H+, proton + 3-Ureidopropionate -> CO2, carbon dioxide + Ammonia + beta-Alanine  (chloroplast)
   Genes: unknown gene
   Rhea 11184, 11185; KEGG R00905; MetaNetX MNXR96347
   Note: Evidence and GPR from Uniprot or BRENDA

3. 5,6-dihydrouracil amidohydrolase (R02269), EC 3.5.2.2
   H2O, water + 5,6-Dihydrouracil <-> 3-Ureidopropionate  (chloroplast)
   Genes: unknown gene
   Rhea 16121, 16122; KEGG R02269; MetaNetX MNXR97432
   Note: Evidence and GPR from Uniprot or BRENDA